AGORA2 Acinetobacter calcoaceticus TG19585: Nucleotide salvage pathway
Organism: Acinetobacter calcoaceticus TG19585
3 reactions and 3 genes.

reaction | equation | compartment | EC | gene rule | PMID
Guanine Phosphoribosyltransferase | Guanine + 5-Phospho-alpha-D-ribose 1-diphosphate -> GMP + Diphosphate | cytosol | 2.4.2.22, 2.4.2.7, 2.4.2.8 | B789_RS0100580 | -
Hypoxanthine Phosphoribosyltransferase (Hypoxanthine) | Hypoxanthine + 5-Phospho-alpha-D-ribose 1-diphosphate -> IMP + Diphosphate | cytosol | 2.4.2.8 | B789_RS0100580 | -
uracil phosphoribosyltransferase | 5-Phospho-alpha-D-ribose 1-diphosphate + uracil -> Diphosphate + UMP | cytosol | 2.4.2.9 | (B789_RS0110590 or WP_003653460.1) and unknown gene | -

Genes: B789_RS0100580, B789_RS0110590, WP_003653460.1